Pathway: Aminobenzoate degradation - Rhizobium sp. C104
KEGG pathway rhic00627
Organism: Rhizobium sp. C104 (Prokaryotes > Bacteria > Alphaproteobacteria > Rhizobium)
Derived from the reference map by orthology, which does not show that the pathway is active here.
Only part of this genome's gene assignments is listed here.
Class: Metabolism > Xenobiotics biodegradation and metabolism

Reactions:
- Benzonitrile => Benzamide. Benzonitrile + H2O <=> Benzamide (R05596, EC 4.2.1.84). Catalysed by nitrile hydratase subunit alpha: nthA (MF410_04515); nitrile hydratase subunit beta: nthB (MF410_04520).
